One subsystem of 33010.11 (emmamglass/PATHGENN), a genome-scale metabolic model of Cutibacterium avidum: 5 reactions and 7 genes.
The model file names no subsystems; reactions are grouped by the subsystem or pathway that their identifiers have in BiGG, VMH, KEGG or MetaCyc, so a group may be only a fragment of its pathway.
Gene identifiers with a prefix, such as metf:CFE53_03355, appear to be sequence matches in KEGG and can belong to other species.

reaction | equation | compartment | EC | gene rule | PMID
Reduced Ferredoxin:Acetylene Oxidoreductase (Atp-Hydrolysing) | Ethyne + H2O + ATP + H+ + Reducedferredoxin <-> Ethylene + ADP + Phosphate + Oxidizedferredoxin | cytosol | 1.18.6.1 | metf:CFE53_03355 | -
cis-3-Chloro-2-propene-1-ol:NAD+ oxidoreductase | cis-3-Chloro-2-propene-1-ol + NAD <-> cis-3-Chloroallyl aldehyde + NADH + H+ | cytosol | 1.1.1.1 | bbr:BB0342 or bsm:BSM4216_0410 or kra:Krad_2224 or reh:H16_B1699 | -
rxn06890 | H2O + cis-3-Chloroallyl aldehyde -> cis-3-Chloroacrylic acid + 3 H+ | cytosol | 1.2.1.3 | sld:T261_0279 | -
Chloroacetaldehyde:NAD+ oxidoreductase | 2-Chloroethanal + H2O + NAD <-> Chloroacetic acid + NADH + 2 H+ | cytosol | 1.2.1.-, 1.2.1.3 | sld:T261_0279 | -
Formaldehyde dehydrogenase | H2O + NAD + Formaldehyde <-> NADH + Formate + 2 H+ | cytosol | 1.2.1.46 | malk:MalAC0309_0109 | -

Genes: metf:CFE53_03355, bbr:BB0342, bsm:BSM4216_0410, kra:Krad_2224, reh:H16_B1699, sld:T261_0279, malk:MalAC0309_0109

Subsystem: Chloroalkane and chloroalkene degradation